Lysine degradation in Candidatus Methanomassiliicoccus intestinalis (metagenomic species pangenome msp_0896)
Subsystem of Gut microbiome atlas model msp_0896, a genome-scale metabolic model of Candidatus Methanomassiliicoccus intestinalis (metagenomic species pangenome msp_0896). It holds 4 reactions.
The model file names no subsystems; reactions are grouped by the subsystem or pathway that their identifiers have in BiGG, VMH, KEGG or MetaCyc, so a group may be only a fragment of its pathway.

1. N6-(L-1,3-Dicarboxypropyl)-L-lysine:NADP+ oxidoreductase (rxn00511), EC 1.5.1.8
   NADPH + 2-Oxoglutarate + L-Lysine + H+ => H2O + NADP + Saccharopine  (cytosol)

2. N6-(L-1,3-Dicarboxypropyl)-L-lysine:NAD+ oxidoreductase (rxn01662), EC 1.5.1.9
   NADH + L-Glutamate + H+ + 2-Aminoadipate 6-semialdehyde => H2O + NAD + Saccharopine  (cytosol)

3. glutarate-semialdehyde:NAD+ oxidoreductase (rxn01729), EC 1.2.1.20
   H2O + NAD + 5-Oxopentanoate => NADH + 2 H+ + Glutarate  (cytosol)

4. 5,10-Methylenetetrahydrofolate:glycine hydroxymethyltransferase (rxn02351), EC 2.1.2.1, 4.1.2.-
   Glycine + 4-Trimethylammoniobutanal <=> 3-Hydroxy-N6,N6,N6-trimethyl-L-lysine  (cytosol)